AGORA2 Escherichia coli P0302293 7: Urea cycle
Organism: Escherichia coli P0302293 7
7 reactions and 11 genes.

1. N-acetylglutamate synthase, EC 2.3.1.1
   Acetyl-CoA + L-glutamate -> N-acetyl-L-glutamate(2-) + CoA + H+  (cytosol)
   Genes: 1125643.3.3088_1.peg
   MetaNetX MNXR30582

2. Acetylornithine deacetylase, reversible, EC 3.5.1.14, 3.5.1.16
   N(2)-acetyl-L-ornithine + H2O <-> Acetate + Ornithine  (cytosol)
   Genes: 1125643.3.1500_14.peg or 1125643.3.1865_10.peg or 1125643.3.2922_14.peg or 1125643.3.2923_14.peg or 1125643.3.3645_8.peg
   MetaNetX MNXR30607

3. ornithine carbamoyltransferase, EC 2.1.3.3
   Carbamoyl phosphate + Ornithine <-> L-citrulline + H+ + phosphate  (cytosol)
   Genes: 1125643.3.4629_21.peg
   MetaNetX MNXR51003

4. Ornithine Decarboxylase, EC 4.1.1.17
   H+ + Ornithine -> CO2 + Putrescine  (cytosol)
   Genes: ECP03022937_RS03475 or ECP03022937_RS16880
   Rhea 22967; KEGG R00670; MetaNetX MNXR102209

5. Spermidine Synthase, EC 2.5.1.16
   S-Adenosylmethioninamine + Putrescine -> 5-Methylthioadenosine + H+ + Spermidine  (cytosol)
   Genes: ECP03022937_RS00585
   KEGG R01920; MetaNetX MNXR95860

6. N-acetyl-g-glutamyl-phosphate reductase, EC 1.2.1.38
   2-acetamido-5-oxopentanoate + NADP+ + phosphate <-> N-acetyl-L-gamma-glutamyl phosphate(3-) + H+ + NADPH  (cytosol)
   Genes: 1125643.3.4319.peg
   MetaNetX MNXR571

7. L-Glutamate 5-Semialdehyde Dehydratase (Spontaneous)
   L-Glutamate 5-semialdehyde -> 1-Pyrroline-5-carboxylate + H2O + H+  (cytosol)
   Rhea 28237; KEGG R03314; MetaNetX MNXR99897

Genes: 1125643.3.3088_1.peg, 1125643.3.1500_14.peg, 1125643.3.1865_10.peg, 1125643.3.2922_14.peg, 1125643.3.2923_14.peg, 1125643.3.3645_8.peg, 1125643.3.4319.peg, 1125643.3.4629_21.peg, ECP03022937_RS03475, ECP03022937_RS16880, ECP03022937_RS00585